Model Exported from COBRA Toolbox (hongzhonglu/yeast_GEM_multi_omics_analysis): Glycerophospholipid metabolism (part 3 of 3)
Organism: Saccharomyces cerevisiae S288C
414 reactions and 23 genes.

- monolysocardiolipin (1-16:0, 2-18:1, 4-16:1) + phosphatidylcholine (1-16:0, 2-18:1) <=> cardiolipin (1-16:0, 2-18:1, 3-18:1, 4-16:1) + 1-acylglycerophosphocholine (16:0) in the cytoplasm. MLCL (1-16:0, 2-18:1, 4-16:1):PC (1-16:0, 2-18:1) acyltransferase, mitochondrial membrane, encoded by TAZ1.
- monolysocardiolipin (1-16:0, 2-18:1, 4-16:1) + phosphatidylcholine (1-16:1, 2-18:1) <=> cardiolipin (1-16:0, 2-18:1, 3-18:1, 4-16:1) + 1-acylglycerophosphocholine (16:1) in the cytoplasm. MLCL (1-16:0, 2-18:1, 4-16:1):PC (1-16:1, 2-18:1) acyltransferase, mitochondrial membrane, encoded by TAZ1.
- monolysocardiolipin (1-16:0, 2-18:1, 4-16:1) + phosphatidylcholine (1-18:0, 2-18:1) <=> cardiolipin (1-16:0, 2-18:1, 3-18:1, 4-16:1) + 1-acylglycerophosphocholine (18:0) in the cytoplasm. MLCL (1-16:0, 2-18:1, 4-16:1):PC (1-18:0, 2-18:1) acyltransferase, mitochondrial membrane, encoded by TAZ1.
- monolysocardiolipin (1-16:0, 2-18:1, 4-18:1) + phosphatidylcholine (1-18:0, 2-16:1) <=> cardiolipin (1-16:0, 2-18:1, 3-16:1, 4-18:1) + 1-acylglycerophosphocholine (18:0) in the cytoplasm. MLCL (1-16:0, 2-18:1, 4-18:1):PC (1-18:0, 2-16:1) acyltransferase, mitochondrial membrane, encoded by TAZ1.
- H2O + cardiolipin (1-16:0, 2-18:1, 3-16:1, 4-18:1) => H+ + palmitate + monolysocardiolipin (2-18:1, 3-16:1, 4-18:1) in the cytoplasm. CL (1-16:0, 2-18:1, 3-16:1, 4-18:1) phospholipase (1-position), mitochondrial membrane, encoded by CLD1.
- monolysocardiolipin (2-18:1, 3-16:1, 4-18:1) + phosphatidylcholine (1-16:1, 2-18:1) <=> 1-acylglycerophosphocholine (16:1) + cardiolipin (1-18:1, 2-18:1, 3-16:1, 4-18:1) in the cytoplasm. MLCL (2-18:1, 3-16:1, 4-18:1):PC (1-16:1, 2-18:1) acyltransferase, mitochondrial membrane, encoded by TAZ1.
- monolysocardiolipin (2-18:1, 3-16:0, 4-18:1) + phosphatidylcholine (1-16:1, 2-18:1) <=> 1-acylglycerophosphocholine (16:1) + cardiolipin (1-18:1, 2-18:1, 3-16:0, 4-18:1) in the cytoplasm. MLCL (2-18:1, 3-16:0, 4-18:1):PC (1-16:1, 2-18:1) acyltransferase, mitochondrial membrane, encoded by TAZ1.
- monolysocardiolipin (1-16:0, 2-16:1, 4-18:1) + phosphatidylcholine (1-16:1, 2-18:1) <=> 1-acylglycerophosphocholine (16:1) + cardiolipin (1-16:0, 2-16:1, 3-18:1, 4-18:1) in the cytoplasm. MLCL (1-16:0, 2-16:1, 4-18:1):PC (1-16:1, 2-18:1) acyltransferase, mitochondrial membrane, encoded by TAZ1.
- monolysocardiolipin (1-16:1, 2-16:1, 4-18:1) + phosphatidylcholine (1-16:1, 2-18:1) <=> 1-acylglycerophosphocholine (16:1) + cardiolipin (1-16:1, 2-16:1, 3-18:1, 4-18:1) in the cytoplasm. MLCL (1-16:1, 2-16:1, 4-18:1):PC (1-16:1, 2-18:1) acyltransferase, mitochondrial membrane, encoded by TAZ1.
- monolysocardiolipin (1-18:0, 2-16:1, 4-18:1) + phosphatidylcholine (1-16:1, 2-18:1) <=> 1-acylglycerophosphocholine (16:1) + cardiolipin (1-18:0, 2-16:1, 3-18:1, 4-18:1) in the cytoplasm. MLCL (1-18:0, 2-16:1, 4-18:1):PC (1-16:1, 2-18:1) acyltransferase, mitochondrial membrane, encoded by TAZ1.
- monolysocardiolipin (1-18:1, 2-16:1, 4-18:1) + phosphatidylcholine (1-16:1, 2-18:1) <=> 1-acylglycerophosphocholine (16:1) + cardiolipin (1-18:1, 2-16:1, 3-18:1, 4-18:1) in the cytoplasm. MLCL (1-18:1, 2-16:1, 4-18:1):PC (1-16:1, 2-18:1) acyltransferase, mitochondrial membrane, encoded by TAZ1.
- monolysocardiolipin (1-16:0, 2-18:1, 4-18:1) + phosphatidylcholine (1-16:1, 2-16:1) <=> cardiolipin (1-16:0, 2-18:1, 3-16:1, 4-18:1) + 1-acylglycerophosphocholine (16:1) in the cytoplasm. MLCL (1-16:0, 2-18:1, 4-18:1):PC (1-16:1, 2-16:1) acyltransferase, mitochondrial membrane, encoded by TAZ1.
- monolysocardiolipin (1-16:0, 2-18:1, 4-18:1) + phosphatidylcholine (1-16:0, 2-16:1) <=> cardiolipin (1-16:0, 2-18:1, 3-16:1, 4-18:1) + 1-acylglycerophosphocholine (16:0) in the cytoplasm. MLCL (1-16:0, 2-18:1, 4-18:1):PC (1-16:0, 2-16:1) acyltransferase, mitochondrial membrane, encoded by TAZ1.
- monolysocardiolipin (1-16:0, 2-18:1, 4-18:1) + phosphatidylcholine (1-18:1, 2-16:1) <=> cardiolipin (1-16:0, 2-18:1, 3-16:1, 4-18:1) + 1-acylglycerophosphocholine (18:1) in the cytoplasm. MLCL (1-16:0, 2-18:1, 4-18:1):PC (1-18:1, 2-16:1) acyltransferase, mitochondrial membrane, encoded by TAZ1.
- monolysocardiolipin (1-16:0, 2-18:1, 4-18:1) + phosphatidylcholine (1-18:1, 2-18:1) <=> 1-acylglycerophosphocholine (18:1) + cardiolipin (1-16:0, 2-18:1, 3-18:1, 4-18:1) in the cytoplasm. MLCL (1-16:0, 2-18:1, 4-18:1):PC (1-18:1, 2-18:1) acyltransferase, mitochondrial membrane, encoded by TAZ1.
- monolysocardiolipin (1-16:1, 2-18:1, 4-18:1) + phosphatidylcholine (1-18:1, 2-18:1) <=> 1-acylglycerophosphocholine (18:1) + cardiolipin (1-16:1, 2-18:1, 3-18:1, 4-18:1) in the cytoplasm. MLCL (1-16:1, 2-18:1, 4-18:1):PC (1-18:1, 2-18:1) acyltransferase, mitochondrial membrane, encoded by TAZ1.
- 1-acylglycerophosphocholine (18:1) + palmitoleoyl-CoA(4-) => phosphatidylcholine (1-18:1, 2-16:1) + CoA in the cytoplasm. lysoPC acyltransferase (1-18:1, 2-16:1), mitochondrial membrane, no gene assigned.
- 1-acylglycerophosphocholine (18:1) + oleoyl-CoA => phosphatidylcholine (1-18:1, 2-18:1) + CoA in the cytoplasm. lysoPC acyltransferase (1-18:1, 2-18:1), mitochondrial membrane, no gene assigned.
- monolysocardiolipin (1-16:1, 2-18:1, 4-18:1) + phosphatidylcholine (1-16:0, 2-18:1) <=> 1-acylglycerophosphocholine (16:0) + cardiolipin (1-16:1, 2-18:1, 3-18:1, 4-18:1) in the cytoplasm. MLCL (1-16:1, 2-18:1, 4-18:1):PC (1-16:0, 2-18:1) acyltransferase, mitochondrial membrane, encoded by TAZ1.
- monolysocardiolipin (1-16:0, 2-18:1, 4-18:1) + phosphatidylcholine (1-16:0, 2-18:1) <=> 1-acylglycerophosphocholine (16:0) + cardiolipin (1-16:0, 2-18:1, 3-18:1, 4-18:1) in the cytoplasm. MLCL (1-16:0, 2-18:1, 4-18:1):PC (1-16:0, 2-18:1) acyltransferase, mitochondrial membrane, encoded by TAZ1.
- 1-acylglycerophosphocholine (16:0) + palmitoleoyl-CoA(4-) => phosphatidylcholine (1-16:0, 2-16:1) + CoA in the cytoplasm. lysoPC acyltransferase (1-16:0, 2-16:1), mitochondrial membrane, no gene assigned.
- 1-acylglycerophosphocholine (16:0) + oleoyl-CoA => phosphatidylcholine (1-16:0, 2-18:1) + CoA in the cytoplasm. lysoPC acyltransferase (1-16:0, 2-18:1), mitochondrial membrane, no gene assigned.
- monolysocardiolipin (1-16:0, 2-18:1, 4-18:1) + phosphatidylcholine (1-16:1, 2-18:1) <=> 1-acylglycerophosphocholine (16:1) + cardiolipin (1-16:0, 2-18:1, 3-18:1, 4-18:1) in the cytoplasm. MLCL (1-16:0, 2-18:1, 4-18:1):PC (1-16:1, 2-18:1) acyltransferase, mitochondrial membrane, encoded by TAZ1.
- monolysocardiolipin (1-16:1, 2-18:1, 4-18:1) + phosphatidylcholine (1-16:1, 2-18:1) <=> 1-acylglycerophosphocholine (16:1) + cardiolipin (1-16:1, 2-18:1, 3-18:1, 4-18:1) in the cytoplasm. MLCL (1-16:1, 2-18:1, 4-18:1):PC (1-16:1, 2-18:1) acyltransferase, mitochondrial membrane, encoded by TAZ1.
- 1-acylglycerophosphocholine (16:1) + palmitoleoyl-CoA(4-) => phosphatidylcholine (1-16:1, 2-16:1) + CoA in the cytoplasm. lysoPC acyltransferase (1-16:1, 2-16:1), mitochondrial membrane, no gene assigned.
- 1-acylglycerophosphocholine (16:1) + oleoyl-CoA => phosphatidylcholine (1-16:1, 2-18:1) + CoA in the cytoplasm. lysoPC acyltransferase (1-16:1, 2-18:1), mitochondrial membrane, no gene assigned.
- monolysocardiolipin (1-16:1, 2-18:1, 4-18:1) + phosphatidylcholine (1-18:0, 2-18:1) <=> 1-acylglycerophosphocholine (18:0) + cardiolipin (1-16:1, 2-18:1, 3-18:1, 4-18:1) in the cytoplasm. MLCL (1-16:1, 2-18:1, 4-18:1):PC (1-18:0, 2-18:1) acyltransferase, mitochondrial membrane, encoded by TAZ1.
- monolysocardiolipin (1-16:0, 2-18:1, 4-18:1) + phosphatidylcholine (1-18:0, 2-18:1) <=> 1-acylglycerophosphocholine (18:0) + cardiolipin (1-16:0, 2-18:1, 3-18:1, 4-18:1) in the cytoplasm. MLCL (1-16:0, 2-18:1, 4-18:1):PC (1-18:0, 2-18:1) acyltransferase, mitochondrial membrane, encoded by TAZ1.
- 1-acylglycerophosphocholine (18:0) + palmitoleoyl-CoA(4-) => phosphatidylcholine (1-18:0, 2-16:1) + CoA in the cytoplasm. lysoPC acyltransferase (1-18:0, 2-16:1), mitochondrial membrane, no gene assigned.
- 1-acylglycerophosphocholine (18:0) + oleoyl-CoA => phosphatidylcholine (1-18:0, 2-18:1) + CoA in the cytoplasm. lysoPC acyltransferase (1-18:0, 2-18:1), mitochondrial membrane, no gene assigned.
- H2O + cardiolipin (1-16:0, 2-16:1, 3-16:0, 4-16:1) => H+ + palmitate + monolysocardiolipin (1-16:0, 2-16:1, 4-16:1) in the cytoplasm. CL (1-16:0, 2-16:1, 3-16:0, 4-16:1) phospholipase (3-position), mitochondrial membrane, encoded by CLD1.
- CDP-diacylglycerol (1-16:1, 2-16:1) + phosphatidylglycerol (1-16:0, 2-16:1) => 2 H+ + CMP + cardiolipin (1-16:1, 2-16:1, 3-16:0, 4-16:1) in the cytoplasm. CL synthase (1-16:1, 2-16:1, 3-16:0, 4-16:1), mitochondrial membrane, encoded by CRD1. model.S(1588,1246) curated (PR #222)
- CDP-diacylglycerol (1-18:0, 2-16:1) + phosphatidylglycerol (1-16:0, 2-16:1) => 2 H+ + CMP + cardiolipin (1-18:0, 2-16:1, 3-16:0, 4-16:1) in the cytoplasm. CL synthase (1-18:0, 2-16:1, 3-16:0, 4-16:1), mitochondrial membrane, encoded by CRD1. model.S(1588,1252) curated (PR #222)
- H2O + cardiolipin (1-18:0, 2-16:1, 3-16:0, 4-16:1) => H+ + monolysocardiolipin (2-16:1, 3-16:0, 4-16:1) + stearate in the cytoplasm. CL (1-18:0, 2-16:1, 3-16:0, 4-16:1) phospholipase (1-position), mitochondrial membrane, encoded by CLD1.
- H2O + cardiolipin (1-18:0, 2-16:1, 3-16:0, 4-16:1) => H+ + palmitate + monolysocardiolipin (1-18:0, 2-16:1, 4-16:1) in the cytoplasm. CL (1-18:0, 2-16:1, 3-16:0, 4-16:1) phospholipase (3-position), mitochondrial membrane, encoded by CLD1.
- CDP-diacylglycerol (1-18:1, 2-16:1) + phosphatidylglycerol (1-16:0, 2-16:1) => 2 H+ + CMP + cardiolipin (1-18:1, 2-16:1, 3-16:0, 4-16:1) in the cytoplasm. CL synthase (1-18:1, 2-16:1, 3-16:0, 4-16:1), mitochondrial membrane, encoded by CRD1. model.S(1588,1258) curated (PR #222)
- CDP-diacylglycerol (1-16:0, 2-18:1) + phosphatidylglycerol (1-16:0, 2-16:1) => 2 H+ + CMP + cardiolipin (1-16:0, 2-18:1, 3-16:0, 4-16:1) in the cytoplasm. CL synthase (1-16:0, 2-18:1, 3-16:0, 4-16:1), mitochondrial membrane, encoded by CRD1. model.S(1588,1264) curated (PR #222)
- H2O + cardiolipin (1-16:0, 2-18:1, 3-16:0, 4-16:1) => H+ + palmitate + monolysocardiolipin (2-18:1, 3-16:0, 4-16:1) in the cytoplasm. CL (1-16:0, 2-18:1, 3-16:0, 4-16:1) phospholipase (1-position), mitochondrial membrane, encoded by CLD1.
- H2O + cardiolipin (1-16:0, 2-18:1, 3-16:0, 4-16:1) => H+ + palmitate + monolysocardiolipin (1-16:0, 2-18:1, 4-16:1) in the cytoplasm. CL (1-16:0, 2-18:1, 3-16:0, 4-16:1) phospholipase (3-position), mitochondrial membrane, encoded by CLD1.
- CDP-diacylglycerol (1-16:1, 2-18:1) + phosphatidylglycerol (1-16:0, 2-16:1) => 2 H+ + CMP + cardiolipin (1-16:1, 2-18:1, 3-16:0, 4-16:1) in the cytoplasm. CL synthase (1-16:1, 2-18:1, 3-16:0, 4-16:1), mitochondrial membrane, encoded by CRD1. model.S(1588,1270) curated (PR #222)
- H2O + phosphatidylglycerol (1-16:0, 2-16:1) => 2 H+ + glycerol 3-phosphate + diglyceride (1-16:0, 2-16:1) in the cytoplasm. PG phospholipase C (1-16:0, 2-16:1), mitochondrial membrane, encoded by PGC1. model.S(1588,1772) curated (PR #222)
- 3-(3-sn-phosphatidyl)-sn-glycerol 1-phosphate (1-16:1, 2-16:1) + H2O => 2 H+ + phosphate + phosphatidylglycerol (1-16:1, 2-16:1) in the cytoplasm. PGP phosphatase (1-16:1, 2-16:1), mitochondrial membrane, encoded by GEP4. model.S(1588,1235) curated (PR #222)
- CDP-diacylglycerol (1-16:0, 2-16:1) + phosphatidylglycerol (1-16:1, 2-16:1) => 2 H+ + CMP + cardiolipin (1-16:0, 2-16:1, 3-16:1, 4-16:1) in the cytoplasm. CL synthase (1-16:0, 2-16:1, 3-16:1, 4-16:1), mitochondrial membrane, encoded by CRD1. model.S(1588,1241) curated (PR #222)
- CDP-diacylglycerol (1-16:1, 2-16:1) + phosphatidylglycerol (1-16:1, 2-16:1) => 2 H+ + CMP + cardiolipin (1-16:1, 2-16:1, 3-16:1, 4-16:1) in the cytoplasm. CL synthase (1-16:1, 2-16:1, 3-16:1, 4-16:1), mitochondrial membrane, encoded by CRD1. model.S(1588,1247) curated (PR #222)
- CDP-diacylglycerol (1-18:0, 2-16:1) + phosphatidylglycerol (1-16:1, 2-16:1) => 2 H+ + CMP + cardiolipin (1-18:0, 2-16:1, 3-16:1, 4-16:1) in the cytoplasm. CL synthase (1-18:0, 2-16:1, 3-16:1, 4-16:1), mitochondrial membrane, encoded by CRD1. model.S(1588,1253) curated (PR #222)
- CDP-diacylglycerol (1-18:1, 2-16:1) + phosphatidylglycerol (1-16:1, 2-16:1) => 2 H+ + CMP + cardiolipin (1-18:1, 2-16:1, 3-16:1, 4-16:1) in the cytoplasm. CL synthase (1-18:1, 2-16:1, 3-16:1, 4-16:1), mitochondrial membrane, encoded by CRD1. model.S(1588,1259) curated (PR #222)
- CDP-diacylglycerol (1-16:0, 2-18:1) + phosphatidylglycerol (1-16:1, 2-16:1) => 2 H+ + CMP + cardiolipin (1-16:0, 2-18:1, 3-16:1, 4-16:1) in the cytoplasm. CL synthase (1-16:0, 2-18:1, 3-16:1, 4-16:1), mitochondrial membrane, encoded by CRD1. model.S(1588,1265) curated (PR #222)
- CDP-diacylglycerol (1-16:1, 2-18:1) + phosphatidylglycerol (1-16:1, 2-16:1) => 2 H+ + CMP + cardiolipin (1-16:1, 2-18:1, 3-16:1, 4-16:1) in the cytoplasm. CL synthase (1-16:1, 2-18:1, 3-16:1, 4-16:1), mitochondrial membrane, encoded by CRD1. model.S(1588,1271) curated (PR #222)
- H2O + phosphatidylglycerol (1-16:1, 2-16:1) => 2 H+ + glycerol 3-phosphate + diglyceride (1-16:1, 2-16:1) in the cytoplasm. PG phospholipase C (1-16:1, 2-16:1), mitochondrial membrane, encoded by PGC1. model.S(1588,1773) curated (PR #222)
- 3-(3-sn-phosphatidyl)-sn-glycerol 1-phosphate (1-18:0, 2-16:1) + H2O => 2 H+ + phosphate + phosphatidylglycerol (1-18:0, 2-16:1) in the cytoplasm. PGP phosphatase (1-18:0, 2-16:1), mitochondrial membrane, encoded by GEP4. model.S(1588,1236) curated (PR #222)
- CDP-diacylglycerol (1-16:0, 2-16:1) + phosphatidylglycerol (1-18:0, 2-16:1) => 2 H+ + CMP + cardiolipin (1-16:0, 2-16:1, 3-18:0, 4-16:1) in the cytoplasm. CL synthase (1-16:0, 2-16:1, 3-18:0, 4-16:1), mitochondrial membrane, encoded by CRD1. model.S(1588,1242) curated (PR #222)
- H2O + cardiolipin (1-16:0, 2-16:1, 3-18:0, 4-16:1) => H+ + palmitate + monolysocardiolipin (2-16:1, 3-18:0, 4-16:1) in the cytoplasm. CL (1-16:0, 2-16:1, 3-18:0, 4-16:1) phospholipase (1-position), mitochondrial membrane, encoded by CLD1.
- H2O + cardiolipin (1-16:0, 2-16:1, 3-18:0, 4-16:1) => H+ + stearate + monolysocardiolipin (1-16:0, 2-16:1, 4-16:1) in the cytoplasm. CL (1-16:0, 2-16:1, 3-18:0, 4-16:1) phospholipase (3-position), mitochondrial membrane, encoded by CLD1.
- CDP-diacylglycerol (1-16:1, 2-16:1) + phosphatidylglycerol (1-18:0, 2-16:1) => 2 H+ + CMP + cardiolipin (1-16:1, 2-16:1, 3-18:0, 4-16:1) in the cytoplasm. CL synthase (1-16:1, 2-16:1, 3-18:0, 4-16:1), mitochondrial membrane, encoded by CRD1. model.S(1588,1248) curated (PR #222)
- CDP-diacylglycerol (1-18:0, 2-16:1) + phosphatidylglycerol (1-18:0, 2-16:1) => 2 H+ + CMP + cardiolipin (1-18:0, 2-16:1, 3-18:0, 4-16:1) in the cytoplasm. CL synthase (1-18:0, 2-16:1, 3-18:0, 4-16:1), mitochondrial membrane, encoded by CRD1. model.S(1588,1254) curated (PR #222)
- H2O + cardiolipin (1-18:0, 2-16:1, 3-18:0, 4-16:1) => H+ + monolysocardiolipin (2-16:1, 3-18:0, 4-16:1) + stearate in the cytoplasm. CL (1-18:0, 2-16:1, 3-18:0, 4-16:1) phospholipase (1-position), mitochondrial membrane, encoded by CLD1.
- H2O + cardiolipin (1-18:0, 2-16:1, 3-18:0, 4-16:1) => H+ + stearate + monolysocardiolipin (1-18:0, 2-16:1, 4-16:1) in the cytoplasm. CL (1-18:0, 2-16:1, 3-18:0, 4-16:1) phospholipase (3-position), mitochondrial membrane, encoded by CLD1.
- CDP-diacylglycerol (1-18:1, 2-16:1) + phosphatidylglycerol (1-18:0, 2-16:1) => 2 H+ + CMP + cardiolipin (1-18:1, 2-16:1, 3-18:0, 4-16:1) in the cytoplasm. CL synthase (1-18:1, 2-16:1, 3-18:0, 4-16:1), mitochondrial membrane, encoded by CRD1. model.S(1588,1260) curated (PR #222)
- CDP-diacylglycerol (1-16:0, 2-18:1) + phosphatidylglycerol (1-18:0, 2-16:1) => 2 H+ + CMP + cardiolipin (1-16:0, 2-18:1, 3-18:0, 4-16:1) in the cytoplasm. CL synthase (1-16:0, 2-18:1, 3-18:0, 4-16:1), mitochondrial membrane, encoded by CRD1. model.S(1588,1266) curated (PR #222)
- H2O + cardiolipin (1-16:0, 2-18:1, 3-18:0, 4-16:1) => H+ + palmitate + monolysocardiolipin (2-18:1, 3-18:0, 4-16:1) in the cytoplasm. CL (1-16:0, 2-18:1, 3-18:0, 4-16:1) phospholipase (1-position), mitochondrial membrane, encoded by CLD1.
- H2O + cardiolipin (1-16:0, 2-18:1, 3-18:0, 4-16:1) => H+ + stearate + monolysocardiolipin (1-16:0, 2-18:1, 4-16:1) in the cytoplasm. CL (1-16:0, 2-18:1, 3-18:0, 4-16:1) phospholipase (3-position), mitochondrial membrane, encoded by CLD1.
- CDP-diacylglycerol (1-16:1, 2-18:1) + phosphatidylglycerol (1-18:0, 2-16:1) => 2 H+ + CMP + cardiolipin (1-16:1, 2-18:1, 3-18:0, 4-16:1) in the cytoplasm. CL synthase (1-16:1, 2-18:1, 3-18:0, 4-16:1), mitochondrial membrane, encoded by CRD1. model.S(1588,1272) curated (PR #222)
- H2O + phosphatidylglycerol (1-18:0, 2-16:1) => 2 H+ + glycerol 3-phosphate + diglyceride (1-18:0, 2-16:1) in the cytoplasm. PG phospholipase C (1-18:0, 2-16:1), mitochondrial membrane, encoded by PGC1. model.S(1588,1774) curated (PR #222)
- 3-(3-sn-phosphatidyl)-sn-glycerol 1-phosphate (1-18:1, 2-16:1) + H2O => 2 H+ + phosphate + phosphatidylglycerol (1-18:1, 2-16:1) in the cytoplasm. PGP phosphatase (1-18:1, 2-16:1), mitochondrial membrane, encoded by GEP4. model.S(1588,1237) curated (PR #222)
- CDP-diacylglycerol (1-16:0, 2-16:1) + phosphatidylglycerol (1-18:1, 2-16:1) => 2 H+ + CMP + cardiolipin (1-16:0, 2-16:1, 3-18:1, 4-16:1) in the cytoplasm. CL synthase (1-16:0, 2-16:1, 3-18:1, 4-16:1), mitochondrial membrane, encoded by CRD1. model.S(1588,1243) curated (PR #222)
- CDP-diacylglycerol (1-16:1, 2-16:1) + phosphatidylglycerol (1-18:1, 2-16:1) => 2 H+ + CMP + cardiolipin (1-16:1, 2-16:1, 3-18:1, 4-16:1) in the cytoplasm. CL synthase (1-16:1, 2-16:1, 3-18:1, 4-16:1), mitochondrial membrane, encoded by CRD1. model.S(1588,1249) curated (PR #222)
- CDP-diacylglycerol (1-18:0, 2-16:1) + phosphatidylglycerol (1-18:1, 2-16:1) => 2 H+ + CMP + cardiolipin (1-18:0, 2-16:1, 3-18:1, 4-16:1) in the cytoplasm. CL synthase (1-18:0, 2-16:1, 3-18:1, 4-16:1), mitochondrial membrane, encoded by CRD1. model.S(1588,1255) curated (PR #222)
- CDP-diacylglycerol (1-18:1, 2-16:1) + phosphatidylglycerol (1-18:1, 2-16:1) => 2 H+ + CMP + cardiolipin (1-18:1, 2-16:1, 3-18:1, 4-16:1) in the cytoplasm. CL synthase (1-18:1, 2-16:1, 3-18:1, 4-16:1), mitochondrial membrane, encoded by CRD1. model.S(1588,1261) curated (PR #222)
- CDP-diacylglycerol (1-16:0, 2-18:1) + phosphatidylglycerol (1-18:1, 2-16:1) => 2 H+ + CMP + cardiolipin (1-16:0, 2-18:1, 3-18:1, 4-16:1) in the cytoplasm. CL synthase (1-16:0, 2-18:1, 3-18:1, 4-16:1), mitochondrial membrane, encoded by CRD1. model.S(1588,1267) curated (PR #222)
- CDP-diacylglycerol (1-16:1, 2-18:1) + phosphatidylglycerol (1-18:1, 2-16:1) => 2 H+ + CMP + cardiolipin (1-16:1, 2-18:1, 3-18:1, 4-16:1) in the cytoplasm. CL synthase (1-16:1, 2-18:1, 3-18:1, 4-16:1), mitochondrial membrane, encoded by CRD1. model.S(1588,1273) curated (PR #222)
- H2O + phosphatidylglycerol (1-18:1, 2-16:1) => 2 H+ + glycerol 3-phosphate + diglyceride (1-18:1, 2-16:1) in the cytoplasm. PG phospholipase C (1-18:1, 2-16:1), mitochondrial membrane, encoded by PGC1. model.S(1588,1775) curated (PR #222)
- 3-(3-sn-phosphatidyl)-sn-glycerol 1-phosphate (1-16:0, 2-18:1) + H2O => 2 H+ + phosphate + phosphatidylglycerol (1-16:0, 2-18:1) in the cytoplasm. PGP phosphatase (1-16:0, 2-18:1), mitochondrial membrane, encoded by GEP4. model.S(1588,1238) curated (PR #222)
- CDP-diacylglycerol (1-16:0, 2-16:1) + phosphatidylglycerol (1-16:0, 2-18:1) => 2 H+ + CMP + cardiolipin (1-16:0, 2-16:1, 3-16:0, 4-18:1) in the cytoplasm. CL synthase (1-16:0, 2-16:1, 3-16:0, 4-18:1), mitochondrial membrane, encoded by CRD1. model.S(1588,1244) curated (PR #222)
- H2O + cardiolipin (1-16:0, 2-16:1, 3-16:0, 4-18:1) => H+ + palmitate + monolysocardiolipin (2-16:1, 3-16:0, 4-18:1) in the cytoplasm. CL (1-16:0, 2-16:1, 3-16:0, 4-18:1) phospholipase (1-position), mitochondrial membrane, encoded by CLD1.
- H2O + cardiolipin (1-16:0, 2-16:1, 3-16:0, 4-18:1) => H+ + palmitate + monolysocardiolipin (1-16:0, 2-16:1, 4-18:1) in the cytoplasm. CL (1-16:0, 2-16:1, 3-16:0, 4-18:1) phospholipase (3-position), mitochondrial membrane, encoded by CLD1.
- CDP-diacylglycerol (1-16:1, 2-16:1) + phosphatidylglycerol (1-16:0, 2-18:1) => 2 H+ + CMP + cardiolipin (1-16:1, 2-16:1, 3-16:0, 4-18:1) in the cytoplasm. CL synthase (1-16:1, 2-16:1, 3-16:0, 4-18:1), mitochondrial membrane, encoded by CRD1. model.S(1588,1250) curated (PR #222)
- CDP-diacylglycerol (1-18:0, 2-16:1) + phosphatidylglycerol (1-16:0, 2-18:1) => 2 H+ + CMP + cardiolipin (1-18:0, 2-16:1, 3-16:0, 4-18:1) in the cytoplasm. CL synthase (1-18:0, 2-16:1, 3-16:0, 4-18:1), mitochondrial membrane, encoded by CRD1. model.S(1588,1256) curated (PR #222)
- H2O + cardiolipin (1-18:0, 2-16:1, 3-16:0, 4-18:1) => H+ + monolysocardiolipin (2-16:1, 3-16:0, 4-18:1) + stearate in the cytoplasm. CL (1-18:0, 2-16:1, 3-16:0, 4-18:1) phospholipase (1-position), mitochondrial membrane, encoded by CLD1.
- H2O + cardiolipin (1-18:0, 2-16:1, 3-16:0, 4-18:1) => H+ + palmitate + monolysocardiolipin (1-18:0, 2-16:1, 4-18:1) in the cytoplasm. CL (1-18:0, 2-16:1, 3-16:0, 4-18:1) phospholipase (3-position), mitochondrial membrane, encoded by CLD1.
- CDP-diacylglycerol (1-18:1, 2-16:1) + phosphatidylglycerol (1-16:0, 2-18:1) => 2 H+ + CMP + cardiolipin (1-18:1, 2-16:1, 3-16:0, 4-18:1) in the cytoplasm. CL synthase (1-18:1, 2-16:1, 3-16:0, 4-18:1), mitochondrial membrane, encoded by CRD1. model.S(1588,1262) curated (PR #222)
- CDP-diacylglycerol (1-16:0, 2-18:1) + phosphatidylglycerol (1-16:0, 2-18:1) => 2 H+ + CMP + cardiolipin (1-16:0, 2-18:1, 3-16:0, 4-18:1) in the cytoplasm. CL synthase (1-16:0, 2-18:1, 3-16:0, 4-18:1), mitochondrial membrane, encoded by CRD1. model.S(1588,1268) curated (PR #222)
- H2O + cardiolipin (1-16:0, 2-18:1, 3-16:0, 4-18:1) => H+ + palmitate + monolysocardiolipin (2-18:1, 3-16:0, 4-18:1) in the cytoplasm. CL (1-16:0, 2-18:1, 3-16:0, 4-18:1) phospholipase (1-position), mitochondrial membrane, encoded by CLD1.
- H2O + cardiolipin (1-16:0, 2-18:1, 3-16:0, 4-18:1) => H+ + palmitate + monolysocardiolipin (1-16:0, 2-18:1, 4-18:1) in the cytoplasm. CL (1-16:0, 2-18:1, 3-16:0, 4-18:1) phospholipase (3-position), mitochondrial membrane, encoded by CLD1.
- CDP-diacylglycerol (1-16:1, 2-18:1) + phosphatidylglycerol (1-16:0, 2-18:1) => 2 H+ + CMP + cardiolipin (1-16:1, 2-18:1, 3-16:0, 4-18:1) in the cytoplasm. CL synthase (1-16:1, 2-18:1, 3-16:0, 4-18:1), mitochondrial membrane, encoded by CRD1. model.S(1588,1274) curated (PR #222)
- H2O + phosphatidylglycerol (1-16:0, 2-18:1) => 2 H+ + glycerol 3-phosphate + diglyceride (1-16:0, 2-18:1) in the cytoplasm. PG phospholipase C (1-16:0, 2-18:1), mitochondrial membrane, encoded by PGC1. model.S(1588,1776) curated (PR #222)
- 3-(3-sn-phosphatidyl)-sn-glycerol 1-phosphate (1-16:1, 2-18:1) + H2O => 2 H+ + phosphate + phosphatidylglycerol (1-16:1, 2-18:1) in the cytoplasm. PGP phosphatase (1-16:1, 2-18:1), mitochondrial membrane, encoded by GEP4. model.S(1588,1239) curated (PR #222)
- CDP-diacylglycerol (1-16:0, 2-16:1) + phosphatidylglycerol (1-16:1, 2-18:1) => 2 H+ + CMP + cardiolipin (1-16:0, 2-16:1, 3-16:1, 4-18:1) in the cytoplasm. CL synthase (1-16:0, 2-16:1, 3-16:1, 4-18:1), mitochondrial membrane, encoded by CRD1. model.S(1588,1245) curated (PR #222)
- CDP-diacylglycerol (1-16:1, 2-16:1) + phosphatidylglycerol (1-16:1, 2-18:1) => 2 H+ + CMP + cardiolipin (1-16:1, 2-16:1, 3-16:1, 4-18:1) in the cytoplasm. CL synthase (1-16:1, 2-16:1, 3-16:1, 4-18:1), mitochondrial membrane, encoded by CRD1. model.S(1588,1251) curated (PR #222)
- CDP-diacylglycerol (1-18:0, 2-16:1) + phosphatidylglycerol (1-16:1, 2-18:1) => 2 H+ + CMP + cardiolipin (1-18:0, 2-16:1, 3-16:1, 4-18:1) in the cytoplasm. CL synthase (1-18:0, 2-16:1, 3-16:1, 4-18:1), mitochondrial membrane, encoded by CRD1. model.S(1588,1257) curated (PR #222)
- CDP-diacylglycerol (1-18:1, 2-16:1) + phosphatidylglycerol (1-16:1, 2-18:1) => 2 H+ + CMP + cardiolipin (1-18:1, 2-16:1, 3-16:1, 4-18:1) in the cytoplasm. CL synthase (1-18:1, 2-16:1, 3-16:1, 4-18:1), mitochondrial membrane, encoded by CRD1. model.S(1588,1263) curated (PR #222)
- CDP-diacylglycerol (1-16:0, 2-18:1) + phosphatidylglycerol (1-16:1, 2-18:1) => 2 H+ + CMP + cardiolipin (1-16:0, 2-18:1, 3-16:1, 4-18:1) in the cytoplasm. CL synthase (1-16:0, 2-18:1, 3-16:1, 4-18:1), mitochondrial membrane, encoded by CRD1. model.S(1588,1269) curated (PR #222)
- CDP-diacylglycerol (1-16:1, 2-18:1) + phosphatidylglycerol (1-16:1, 2-18:1) => 2 H+ + CMP + cardiolipin (1-16:1, 2-18:1, 3-16:1, 4-18:1) in the cytoplasm. CL synthase (1-16:1, 2-18:1, 3-16:1, 4-18:1), mitochondrial membrane, encoded by CRD1. model.S(1588,1275) curated (PR #222)
- H2O + phosphatidylglycerol (1-16:1, 2-18:1) => 2 H+ + glycerol 3-phosphate + diglyceride (1-16:1, 2-18:1) in the cytoplasm. PG phospholipase C (1-16:1, 2-18:1), mitochondrial membrane, encoded by PGC1. model.S(1588,1777) curated (PR #222)
- phosphatidylcholine (1-16:0, 2-16:1) + H2O => H+ + 1-acylglycerophosphocholine (16:0) + palmitoleate in the cytoplasm. PC phospholipase B (1-16:0, 2-16:1), cell envelope, encoded by PLB1.
- H2O + 1-acylglycerophosphocholine (16:0) => H+ + sn-glycero-3-phosphocholine + palmitate in the cytoplasm. LPC phospholipase B (16:0), cell envelope, encoded by PLB1.
- H2O + phosphatidylcholine (1-16:1, 2-16:1) => H+ + palmitoleate + 1-acylglycerophosphocholine (16:1) in the cytoplasm. PC phospholipase B (1-16:1, 2-16:1), cell envelope, encoded by PLB1.
- H2O + 1-acylglycerophosphocholine (16:1) => H+ + sn-glycero-3-phosphocholine + palmitoleate in the cytoplasm. LPC phospholipase B (16:1), cell envelope, encoded by PLB1.
- H2O + phosphatidylcholine (1-18:0, 2-16:1) => H+ + palmitoleate + 1-acylglycerophosphocholine (18:0) in the cytoplasm. PC phospholipase B (1-18:0, 2-16:1), cell envelope, encoded by PLB1.
- H2O + 1-acylglycerophosphocholine (18:0) => H+ + sn-glycero-3-phosphocholine + stearate in the cytoplasm. LPC phospholipase B (18:0), cell envelope, encoded by PLB1.
- H2O + phosphatidylcholine (1-18:1, 2-16:1) => H+ + palmitoleate + 1-acylglycerophosphocholine (18:1) in the cytoplasm. PC phospholipase B (1-18:1, 2-16:1), cell envelope, encoded by PLB1.
- H2O + 1-acylglycerophosphocholine (18:1) => H+ + sn-glycero-3-phosphocholine + oleate in the cytoplasm. LPC phospholipase B (18:1), cell envelope, encoded by PLB1.
- H2O + phosphatidylcholine (1-16:0, 2-18:1) => H+ + 1-acylglycerophosphocholine (16:0) + oleate in the cytoplasm. PC phospholipase B (1-16:0, 2-18:1), cell envelope, encoded by PLB1.
- H2O + phosphatidylcholine (1-16:1, 2-18:1) => H+ + 1-acylglycerophosphocholine (16:1) + oleate in the cytoplasm. PC phospholipase B (1-16:1, 2-18:1), cell envelope, encoded by PLB1.
- H2O + phosphatidylcholine (1-18:0, 2-18:1) => H+ + 1-acylglycerophosphocholine (18:0) + oleate in the cytoplasm. PC phospholipase B (1-18:0, 2-18:1), cell envelope, encoded by PLB1.
- H2O + phosphatidylcholine (1-18:1, 2-18:1) => H+ + 1-acylglycerophosphocholine (18:1) + oleate in the cytoplasm. PC phospholipase B (1-18:1, 2-18:1), cell envelope, encoded by PLB1.
- H2O + phosphatidylethanolamine (1-16:0, 2-16:1) => H+ + palmitoleate + 1-acylglycerophosphoethanolamine (16:0) in the cytoplasm. PE phospholipase B (1-16:0, 2-16:1), cell envelope, encoded by PLB2 or PLB1.
- H2O + 1-acylglycerophosphoethanolamine (16:0) => H+ + palmitate + sn-glycero-3-phosphoethanolamine in the cytoplasm. LPE phospholipase B (16:0), cell envelope, encoded by PLB2 or PLB1.
- H2O + phosphatidylethanolamine (1-16:1, 2-16:1) => H+ + palmitoleate + 1-acylglycerophosphoethanolamine (16:1) in the cytoplasm. PE phospholipase B (1-16:1, 2-16:1), cell envelope, encoded by PLB2 or PLB1.
- H2O + 1-acylglycerophosphoethanolamine (16:1) => H+ + palmitoleate + sn-glycero-3-phosphoethanolamine in the cytoplasm. LPE phospholipase B (16:1), cell envelope, encoded by PLB2 or PLB1.
- H2O + phosphatidylethanolamine (1-18:0, 2-16:1) => H+ + palmitoleate + 1-acylglycerophosphoethanolamine (18:0) in the cytoplasm. PE phospholipase B (1-18:0, 2-16:1), cell envelope, encoded by PLB2 or PLB1.
- H2O + 1-acylglycerophosphoethanolamine (18:0) => H+ + stearate + sn-glycero-3-phosphoethanolamine in the cytoplasm. LPE phospholipase B (18:0), cell envelope, encoded by PLB2 or PLB1.
- H2O + phosphatidylethanolamine (1-18:1, 2-16:1) => H+ + palmitoleate + 1-acylglycerophosphoethanolamine (18:1) in the cytoplasm. PE phospholipase B (1-18:1, 2-16:1), cell envelope, encoded by PLB2 or PLB1.
- H2O + 1-acylglycerophosphoethanolamine (18:1) => H+ + oleate + sn-glycero-3-phosphoethanolamine in the cytoplasm. LPE phospholipase B (18:1), cell envelope, encoded by PLB2 or PLB1.
- H2O + phosphatidylethanolamine (1-16:0, 2-18:1) => H+ + oleate + 1-acylglycerophosphoethanolamine (16:0) in the cytoplasm. PE phospholipase B (1-16:0, 2-18:1), cell envelope, encoded by PLB2 or PLB1.
- H2O + phosphatidylethanolamine (1-16:1, 2-18:1) => H+ + oleate + 1-acylglycerophosphoethanolamine (16:1) in the cytoplasm. PE phospholipase B (1-16:1, 2-18:1), cell envelope, encoded by PLB2 or PLB1.
- H2O + phosphatidylethanolamine (1-18:0, 2-18:1) => H+ + oleate + 1-acylglycerophosphoethanolamine (18:0) in the cytoplasm. PE phospholipase B (1-18:0, 2-18:1), cell envelope, encoded by PLB2 or PLB1.
- H2O + phosphatidylethanolamine (1-18:1, 2-18:1) => H+ + oleate + 1-acylglycerophosphoethanolamine (18:1) in the cytoplasm. PE phospholipase B (1-18:1, 2-18:1), cell envelope, encoded by PLB2 or PLB1.
- H2O + phosphatidyl-L-serine (1-16:0, 2-16:1) => H+ + palmitoleate + 1-acylglycerophosphoserine (16:0) in the cytoplasm. PS phospholipase B (1-16:0, 2-16:1), cell envelope, encoded by PLB2 or PLB3.
- H2O + 1-acylglycerophosphoserine (16:0) => H+ + palmitate + sn-glycero-3-phosphoserine in the cytoplasm. LPS phospholipase B (16:0), cell envelope, encoded by PLB2 or PLB3.
- H2O + phosphatidyl-L-serine (1-16:1, 2-16:1) => H+ + palmitoleate + 1-acylglycerophosphoserine (16:1) in the cytoplasm. PS phospholipase B (1-16:1, 2-16:1), cell envelope, encoded by PLB2 or PLB3.
- H2O + 1-acylglycerophosphoserine (16:1) => H+ + palmitoleate + sn-glycero-3-phosphoserine in the cytoplasm. LPS phospholipase B (16:1), cell envelope, encoded by PLB2 or PLB3.
- H2O + phosphatidyl-L-serine (1-18:0, 2-16:1) => H+ + palmitoleate + 1-acylglycerophosphoserine (18:0) in the cytoplasm. PS phospholipase B (1-18:0, 2-16:1), cell envelope, encoded by PLB2 or PLB3.
- H2O + 1-acylglycerophosphoserine (18:0) => H+ + stearate + sn-glycero-3-phosphoserine in the cytoplasm. LPS phospholipase B (18:0), cell envelope, encoded by PLB2 or PLB3.
- H2O + phosphatidyl-L-serine (1-18:1, 2-16:1) => H+ + palmitoleate + 1-acylglycerophosphoserine (18:1) in the cytoplasm. PS phospholipase B (1-18:1, 2-16:1), cell envelope, encoded by PLB2 or PLB3.
- H2O + 1-acylglycerophosphoserine (18:1) => H+ + oleate + sn-glycero-3-phosphoserine in the cytoplasm. LPS phospholipase B (18:1), cell envelope, encoded by PLB2 or PLB3.
- H2O + phosphatidyl-L-serine (1-16:0, 2-18:1) => H+ + oleate + 1-acylglycerophosphoserine (16:0) in the cytoplasm. PS phospholipase B (1-16:0, 2-18:1), cell envelope, encoded by PLB2 or PLB3.
- H2O + phosphatidyl-L-serine (1-16:1, 2-18:1) => H+ + oleate + 1-acylglycerophosphoserine (16:1) in the cytoplasm. PS phospholipase B (1-16:1, 2-18:1), cell envelope, encoded by PLB2 or PLB3.
- H2O + phosphatidyl-L-serine (1-18:0, 2-18:1) => H+ + oleate + 1-acylglycerophosphoserine (18:0) in the cytoplasm. PS phospholipase B (1-18:0, 2-18:1), cell envelope, encoded by PLB2 or PLB3.
- H2O + phosphatidyl-L-serine (1-18:1, 2-18:1) => H+ + oleate + 1-acylglycerophosphoserine (18:1) in the cytoplasm. PS phospholipase B (1-18:1, 2-18:1), cell envelope, encoded by PLB2 or PLB3.
- 1-phosphatidyl-1D-myo-inositol (1-16:0, 2-16:1) + H2O => H+ + palmitoleate + 1-acylglycerophosphoinositol (16:0) in the cytoplasm. PI phospholipase B (1-16:0, 2-16:1), cell envelope, encoded by PLB3.
- H2O + 1-acylglycerophosphoinositol (16:0) => 2 H+ + palmitate + 1-(sn-glycero-3-phospho)-1D-myo-inositol in the cytoplasm. LPI phospholipase B (16:0), cell envelope, encoded by PLB3. model.S(600,1752) curated (PR #222)
- 1-phosphatidyl-1D-myo-inositol (1-16:1, 2-16:1) + H2O => H+ + palmitoleate + 1-acylglycerophosphoinositol (16:1) in the cytoplasm. PI phospholipase B (1-16:1, 2-16:1), cell envelope, encoded by PLB3.
- H2O + 1-acylglycerophosphoinositol (16:1) => 2 H+ + palmitoleate + 1-(sn-glycero-3-phospho)-1D-myo-inositol in the cytoplasm. LPI phospholipase B (16:1), cell envelope, encoded by PLB3. model.S(600,1753) curated (PR #222)
- 1-phosphatidyl-1D-myo-inositol (1-18:0, 2-16:1) + H2O => H+ + palmitoleate + 1-acylglycerophosphoinositol (18:0) in the cytoplasm. PI phospholipase B (1-18:0, 2-16:1), cell envelope, encoded by PLB3.
- H2O + 1-acylglycerophosphoinositol (18:0) => 2 H+ + stearate + 1-(sn-glycero-3-phospho)-1D-myo-inositol in the cytoplasm. LPI phospholipase B (18:0), cell envelope, encoded by PLB3. model.S(600,1754) curated (PR #222)
- 1-phosphatidyl-1D-myo-inositol (1-18:1, 2-16:1) + H2O => H+ + palmitoleate + 1-acylglycerophosphoinositol (18:1) in the cytoplasm. PI phospholipase B (1-18:1, 2-16:1), cell envelope, encoded by PLB3.
- H2O + 1-acylglycerophosphoinositol (18:1) => 2 H+ + oleate + 1-(sn-glycero-3-phospho)-1D-myo-inositol in the cytoplasm. LPI phospholipase B (18:1), cell envelope, encoded by PLB3. model.S(600,1755) curated (PR #222)
- 1-phosphatidyl-1D-myo-inositol (1-16:0, 2-18:1) + H2O => H+ + oleate + 1-acylglycerophosphoinositol (16:0) in the cytoplasm. PI phospholipase B (1-16:0, 2-18:1), cell envelope, encoded by PLB3.
- 1-phosphatidyl-1D-myo-inositol (1-16:1, 2-18:1) + H2O => H+ + oleate + 1-acylglycerophosphoinositol (16:1) in the cytoplasm. PI phospholipase B (1-16:1, 2-18:1), cell envelope, encoded by PLB3.
- 1-phosphatidyl-1D-myo-inositol (1-18:0, 2-18:1) + H2O => H+ + oleate + 1-acylglycerophosphoinositol (18:0) in the cytoplasm. PI phospholipase B (1-18:0, 2-18:1), cell envelope, encoded by PLB3.
- 1-phosphatidyl-1D-myo-inositol (1-18:1, 2-18:1) + H2O => H+ + oleate + 1-acylglycerophosphoinositol (18:1) in the cytoplasm. PI phospholipase B (1-18:1, 2-18:1), cell envelope, encoded by PLB3.
- H+ + phosphatidylcholine (1-16:0, 2-16:1) + H2O => choline + phosphatidate (1-16:0, 2-16:1) in the cytoplasm. PC phospholipase D (1-16:0, 2-16:1), cell envelope, encoded by SPO14. model.S(600,1778) curated (PR #222)
- H+ + H2O + phosphatidylcholine (1-16:1, 2-16:1) => choline + phosphatidate (1-16:1, 2-16:1) in the cytoplasm. PC phospholipase D (1-16:1, 2-16:1), cell envelope, encoded by SPO14. model.S(600,1779) curated (PR #222)
- H+ + H2O + phosphatidylcholine (1-18:0, 2-16:1) => choline + phosphatidate (1-18:0, 2-16:1) in the cytoplasm. PC phospholipase D (1-18:0, 2-16:1), cell envelope, encoded by SPO14. model.S(600,1780) curated (PR #222)
- H+ + H2O + phosphatidylcholine (1-18:1, 2-16:1) => choline + phosphatidate (1-18:1, 2-16:1) in the cytoplasm. PC phospholipase D (1-18:1, 2-16:1), cell envelope, encoded by SPO14. model.S(600,1781) curated (PR #222)
- H+ + H2O + phosphatidylcholine (1-16:0, 2-18:1) => choline + phosphatidate (1-16:0, 2-18:1) in the cytoplasm. PC phospholipase D (1-16:0, 2-18:1), cell envelope, encoded by SPO14. model.S(600,1782) curated (PR #222)
- H+ + H2O + phosphatidylcholine (1-16:1, 2-18:1) => choline + phosphatidate (1-16:1, 2-18:1) in the cytoplasm. PC phospholipase D (1-16:1, 2-18:1), cell envelope, encoded by SPO14. model.S(600,1783) curated (PR #222)
- H+ + H2O + phosphatidylcholine (1-18:0, 2-18:1) => choline + phosphatidate (1-18:0, 2-18:1) in the cytoplasm. PC phospholipase D (1-18:0, 2-18:1), cell envelope, encoded by SPO14. model.S(600,1784) curated (PR #222)
- H+ + H2O + phosphatidylcholine (1-18:1, 2-18:1) => choline + phosphatidate (1-18:1, 2-18:1) in the cytoplasm. PC phospholipase D (1-18:1, 2-18:1), cell envelope, encoded by SPO14. model.S(600,1785) curated (PR #222)